One subsystem of Path2Models BMID000000140727, a genome-scale metabolic model of Aminobacterium colombiense (strain DSM 12261 / ALA-1): 42 reactions and 8 genes.
The model assigns no subsystems; reactions are grouped by the KEGG pathway of their KEGG reaction, so a group may be only a fragment of its pathway. Arrows are two-way because the pipeline did not curate directions.

1. Hexadecanoyl-[acyl-carrier protein]:malonyl-CoA C-acyltransferase(decarboxylating, oxoacyl- and enoyl-reducing), EC 1.3.1.9, 2.3.1.86
   H(+) + NADH(2-) + trans-Hexadec-2-enoyl-[acp] <=> NAD(+) + palmitoyl-[acyl-carrier protein]  (intracellular)
   Genes: AMICO_RS05445
   KEGG R04969

2. R07762, EC 2.3.1.179, 2.3.1.199, 2.3.1.41
   CO(2) + 3-Oxostearoyl-[acp] + holo-[acyl-carrier protein] <=> carboxyacetyl-[acyl-carrier protein] + palmitoyl-[acyl-carrier protein]  (intracellular)
   Genes: fabF
   KEGG R07762

3. Hexadecanoyl-[acyl-carrier protein:malonyl-CoA C-acyltransferase(decarboxylating, oxoacyl- and enoyl-reducing and thioester-hydrolysing), EC 1.3.1.10, 2.3.1.85
   H(+) + trans-Hexadec-2-enoyl-[acp] + NADPH <=> NADP(+) + palmitoyl-[acyl-carrier protein]  (intracellular)
   Genes: AMICO_RS05445
   KEGG R04970

4. R07763, EC 1.1.1.100
   H(+) + 3-Oxostearoyl-[acp] + NADPH <=> 3-Hydroxyoctadecanoyl-[acp] + NADP(+)  (intracellular)
   Genes: fabG or AMICO_RS09565
   KEGG R07763

5. R07764, EC 4.2.1.134
   H2O + (2E)-Octadecenoyl-[acp] <=> 3-Hydroxyoctadecanoyl-[acp]  (intracellular)
   Genes: fabZ
   KEGG R07764

6. (3R)-3-Hydroxypalmitoyl-[acyl-carrier-protein]:NADP+ oxidoreductase, EC 1.1.1.100, 2.3.1.85, 2.3.1.86
   H(+) + 3-oxopalmitoyl-[acyl-carrier protein] + NADPH <=> (3R)-3-Hydroxypalmitoyl-[acyl-carrier protein] + NADP(+)  (intracellular)
   Genes: fabG or AMICO_RS09565
   KEGG R04543

7. (3R)-3-Hydroxypalmitoyl-[acyl-carrier-protein] hydro-lyase, EC 2.3.1.85, 2.3.1.86, 4.2.1.59, 4.2.1.61
   H2O + trans-Hexadec-2-enoyl-[acp] <=> (3R)-3-Hydroxypalmitoyl-[acyl-carrier protein]  (intracellular)
   Genes: fabZ
   KEGG R04544

8. (3R)-3-Hydroxytetradecanoyl-[acyl-carrier-protein]:NADP+ oxidoreductase, EC 1.1.1.100, 2.3.1.85, 2.3.1.86
   H(+) + 3-Oxotetradecanoyl-[acp] + NADPH <=> (3R)-3-Hydroxytetradecanoyl-[acyl-carrier protein] + NADP(+)  (intracellular)
   Genes: fabG or AMICO_RS09565
   KEGG R04566

9. (3R)-3-Hydroxypalmitoyl-[acyl-carrier-protein] hydro-lyase, EC 2.3.1.85, 2.3.1.86, 4.2.1.59, 4.2.1.61
   H2O + trans-Tetradec-2-enoyl-[acp] <=> (3R)-3-Hydroxytetradecanoyl-[acyl-carrier protein]  (intracellular)
   Genes: fabZ
   KEGG R04568

10. (3R)-3-Hydroxydodecanoyl-[acyl-carrier-protein]:NADP+ oxidoreductase, EC 1.1.1.100, 2.3.1.85, 2.3.1.86
   H(+) + 3-Oxododecanoyl-[acp] + NADPH <=> (R)-3-Hydroxydodecanoyl-[acp] + NADP(+)  (intracellular)
   Genes: fabG or AMICO_RS09565
   KEGG R04964

11. (3R)-3-Hydroxybutanoyl-[acyl-carrier-protein] hydro-lyase, EC 2.3.1.85, 2.3.1.86, 4.2.1.58, 4.2.1.59, 4.2.1.60, 4.2.1.61
   H2O + trans-Dodec-2-enoyl-[acp] <=> (R)-3-Hydroxydodecanoyl-[acp]  (intracellular)
   Genes: fabZ
   KEGG R04965

12. (3R)-3-Hydroxydecanoyl-[acyl-carrier-protein]:NADP+ oxidoreductase, EC 1.1.1.100, 2.3.1.85, 2.3.1.86
   H(+) + 3-Oxodecanoyl-[acp] + NADPH <=> (3R)-3-Hydroxydecanoyl-[acyl-carrier protein] + NADP(+)  (intracellular)
   Genes: fabG or AMICO_RS09565
   KEGG R04534

13. (3R)-3-Hydroxybutanoyl-[acyl-carrier-protein] hydro-lyase, EC 2.3.1.85, 2.3.1.86, 4.2.1.58, 4.2.1.59, 4.2.1.60, 4.2.1.61
   H2O + trans-Dec-2-enoyl-[acp] <=> (3R)-3-Hydroxydecanoyl-[acyl-carrier protein]  (intracellular)
   Genes: fabZ
   KEGG R04535

14. (3R)-3-Hydroxyoctanoyl-[acyl-carrier-protein]:NADP+ oxidoreductase, EC 1.1.1.100, 2.3.1.85, 2.3.1.86
   H(+) + 3-Oxooctanoyl-[acp] + NADPH <=> (3R)-3-Hydroxyoctanoyl-[acyl-carrier protein] + NADP(+)  (intracellular)
   Genes: fabG or AMICO_RS09565
   KEGG R04536

15. (3R)-3-Hydroxybutanoyl-[acyl-carrier-protein] hydro-lyase, EC 2.3.1.85, 2.3.1.86, 4.2.1.58, 4.2.1.59, 4.2.1.61
   H2O + trans-Oct-2-enoyl-[acp] <=> (3R)-3-Hydroxyoctanoyl-[acyl-carrier protein]  (intracellular)
   Genes: fabZ
   KEGG R04537

16. (3R)-3-Hydroxyhexanoyl-[acyl-carrier-protein]:NADP+ oxidoreductase, EC 1.1.1.100, 2.3.1.85, 2.3.1.86
   H(+) + 3-Oxohexanoyl-[acp] + NADPH <=> (R)-3-Hydroxyhexanoyl-[acp] + NADP(+)  (intracellular)
   Genes: fabG or AMICO_RS09565
   KEGG R04953

17. (3R)-3-Hydroxybutanoyl-[acyl-carrier-protein] hydro-lyase, EC 2.3.1.85, 2.3.1.86, 4.2.1.58, 4.2.1.59
   H2O + trans-Hex-2-enoyl-[acp] <=> (R)-3-Hydroxyhexanoyl-[acp]  (intracellular)
   Genes: fabZ
   KEGG R04954

18. (3R)-3-Hydroxybutanoyl-[acyl-carrier protein]:NADP+ oxidoreductase, EC 1.1.1.100, 2.3.1.85, 2.3.1.86
   H(+) + acetoacetyl-[acyl-carrier protein] + NADPH <=> NADP(+) + (3R)-3-Hydroxybutanoyl-[acyl-carrier protein]  (intracellular)
   Genes: fabG or AMICO_RS09565
   KEGG R04533

19. (3R)-3-Hydroxybutanoyl-[acyl-carrier-protein] hydro-lyase, EC 4.2.1.58, 4.2.1.59
   H2O + But-2-enoyl-[acyl-carrier protein] <=> (3R)-3-Hydroxybutanoyl-[acyl-carrier protein]  (intracellular)
   Genes: fabZ
   KEGG R04428

20. Tetradecanoyl-[acyl-carrier protein]:malonyl-CoA C-acyltransferase(decarboxylating, oxoacyl- and enoyl-reducing and thioester-hydrolysing), EC 1.3.1.10, 2.3.1.85
   H(+) + trans-Tetradec-2-enoyl-[acp] + NADPH <=> NADP(+) + myristoyl-[acyl-carrier protein]  (intracellular)
   Genes: AMICO_RS05445
   KEGG R04967

21. Tetradecanoyl-[acyl-carrier protein]:malonyl-CoA C-acyltransferase(decarboxylating, oxoacyl- and enoyl-reducing), EC 1.3.1.9, 2.3.1.86
   H(+) + NADH(2-) + trans-Tetradec-2-enoyl-[acp] <=> myristoyl-[acyl-carrier protein] + NAD(+)  (intracellular)
   Genes: AMICO_RS05445
   KEGG R04966

22. Tetradecanoyl-[acyl-carrier protein]:malonyl-[acyl-carrier-protein] C-acyltransferase (decarboxylating), EC 2.3.1.179, 2.3.1.180, 2.3.1.41, 2.3.1.85, 2.3.1.86
   CO(2) + 3-oxopalmitoyl-[acyl-carrier protein] + holo-[acyl-carrier protein] <=> carboxyacetyl-[acyl-carrier protein] + myristoyl-[acyl-carrier protein]  (intracellular)
   Genes: fabF
   KEGG R04968

23. Acyl-[acyl-carrier-protein]:malonyl-[acyl-carrier-protein] C-acyltransferase (decarboxylating), EC 2.3.1.179, 2.3.1.180, 2.3.1.41, 2.3.1.85, 2.3.1.86
   acetyl-[acyl-carrier protein] + carboxyacetyl-[acyl-carrier protein] <=> acetoacetyl-[acyl-carrier protein] + CO(2) + holo-[acyl-carrier protein]  (intracellular)
   Genes: AMICO_RS05450 or AMICO_RS08775 or fabF
   KEGG R04355

24. acetyl-CoA:[acyl-carrier-protein] S-acetyltransferase, EC 2.3.1.179, 2.3.1.180, 2.3.1.38, 2.3.1.41, 2.3.1.85, 2.3.1.86
   CoA + acetyl-[acyl-carrier protein] <=> acetyl-CoA(4-) + holo-[acyl-carrier protein]  (intracellular)
   Genes: AMICO_RS05450 or AMICO_RS08775
   KEGG R01624

25. dodecanoyl-[acyl-carrier-protein]:malonyl-[acyl-carrier-protein] C-acyltransferase (decarboxylating), EC 2.3.1.179, 2.3.1.180, 2.3.1.41, 2.3.1.85, 2.3.1.86
   CO(2) + 3-Oxotetradecanoyl-[acp] + holo-[acyl-carrier protein] <=> carboxyacetyl-[acyl-carrier protein] + a dodecanoyl-[acp]  (intracellular)
   Genes: fabF
   KEGG R04726

26. Dodecanoyl-[acyl-carrier protein]:malonyl-CoA C-acyltransferase(decarboxylating, oxoacyl- and enoyl-reducing), EC 1.3.1.9, 2.3.1.86
   H(+) + NADH(2-) + trans-Dodec-2-enoyl-[acp] <=> a dodecanoyl-[acp] + NAD(+)  (intracellular)
   Genes: AMICO_RS05445
   KEGG R04724

27. Dodecanoyl-[acyl-carrier protein]: malonyl-CoA C-acyltransferase(decarboxylating, oxoacyl- and enoyl-reducing and thioester-hydrolysing), EC 1.3.1.10, 2.3.1.85
   H(+) + trans-Dodec-2-enoyl-[acp] + NADPH <=> NADP(+) + a dodecanoyl-[acp]  (intracellular)
   Genes: AMICO_RS05445
   KEGG R04725

28. Dodecanoyl-[acyl-carrier-protein] hydrolase, EC 3.1.2.14, 3.1.2.21
   H2O + a dodecanoyl-[acp] <=> H(+) + laurate + holo-[acyl-carrier protein]  (intracellular)
   KEGG R04014

29. Decanoyl-[acyl-carrier protein]:malonyl-[acyl-carrier-protein] C-acyltransferase (decarboxylating), EC 2.3.1.179, 2.3.1.180, 2.3.1.41, 2.3.1.85, 2.3.1.86
   CO(2) + 3-Oxododecanoyl-[acp] + holo-[acyl-carrier protein] <=> decanoyl-[acyl-carrier protein] + carboxyacetyl-[acyl-carrier protein]  (intracellular)
   Genes: fabF
   KEGG R04963

30. Decanoyl-[acyl-carrier protein]:malonyl-CoA C-acyltransferase(decarboxylating, oxoacyl- and enoyl-reducing), EC 1.3.1.9, 2.3.1.86
   H(+) + NADH(2-) + trans-Dec-2-enoyl-[acp] <=> decanoyl-[acyl-carrier protein] + NAD(+)  (intracellular)
   Genes: AMICO_RS05445
   KEGG R04961

31. Decanoyl-[acyl-carrier protein]:malonyl-CoA C-acyltransferase(decarboxylating, oxoacyl- and enoyl-reducing and thioester-hydrolysing), EC 1.3.1.10, 2.3.1.85
   H(+) + trans-Dec-2-enoyl-[acp] + NADPH <=> decanoyl-[acyl-carrier protein] + NADP(+)  (intracellular)
   Genes: AMICO_RS05445
   KEGG R04962

32. Octanoyl-[acyl-carrier protein]:malonyl-CoA C-acyltransferase(decarboxylating, oxoacyl- and enoyl-reducing and thioester-hydrolysing), EC 1.3.1.10, 2.3.1.85
   H(+) + trans-Oct-2-enoyl-[acp] + NADPH <=> NADP(+) + octanoyl-[acyl-carrier protein]  (intracellular)
   Genes: AMICO_RS05445
   KEGG R04959

33. Hexanoyl-[acyl-carrier protein]:oxoacyl- and enoyl-reducing and thioester-hydrolysing), EC 1.3.1.10, 2.3.1.85
   H(+) + trans-Hex-2-enoyl-[acp] + NADPH <=> Hexanoyl-[acp] + NADP(+)  (intracellular)
   Genes: AMICO_RS05445
   KEGG R04956

34. Hexanoyl-[acyl-carrier protein]:malonyl-CoA C-acyltransferase(decarboxylating, oxoacyl- and enoyl-reducing), EC 1.3.1.9, 2.3.1.86
   H(+) + NADH(2-) + trans-Hex-2-enoyl-[acp] <=> Hexanoyl-[acp] + NAD(+)  (intracellular)
   Genes: AMICO_RS05445
   KEGG R04955

35. hexanoyl-[acyl-carrier protein]:malonyl-[acyl-carrier-protein] C-acyltransferase (decarboxylating), EC 2.3.1.179, 2.3.1.180, 2.3.1.41, 2.3.1.85, 2.3.1.86
   CO(2) + 3-Oxooctanoyl-[acp] + holo-[acyl-carrier protein] <=> carboxyacetyl-[acyl-carrier protein] + Hexanoyl-[acp]  (intracellular)
   Genes: fabF
   KEGG R04957

36. Octanoyl-[acyl-carrier protein]:malonyl-[acyl-carrier-protein] C-acyltransferase (decarboxylating), EC 2.3.1.179, 2.3.1.180, 2.3.1.41, 2.3.1.85, 2.3.1.86
   CO(2) + 3-Oxodecanoyl-[acp] + holo-[acyl-carrier protein] <=> carboxyacetyl-[acyl-carrier protein] + octanoyl-[acyl-carrier protein]  (intracellular)
   Genes: fabF
   KEGG R04960

37. butyryl-[acyl-carrier protein]:malonyl-[acyl-carrier-protein] C-acyltransferase (decarboxylating), EC 2.3.1.179, 2.3.1.180, 2.3.1.41, 2.3.1.85, 2.3.1.86
   CO(2) + 3-Oxohexanoyl-[acp] + holo-[acyl-carrier protein] <=> carboxyacetyl-[acyl-carrier protein] + Butyryl-[acp]  (intracellular)
   Genes: fabF
   KEGG R04952

38. Butyryl-[acyl-carrier protein]:malonyl-CoA C-acyltransferase(decarboxylating, oxoacyl- and enoyl-reducing), EC 1.3.1.9, 2.3.1.86
   H(+) + NADH(2-) + But-2-enoyl-[acyl-carrier protein] <=> Butyryl-[acp] + NAD(+)  (intracellular)
   Genes: AMICO_RS05445
   KEGG R04429

39. Butyryl-[acyl-carrier protein]:malonyl-CoA C-acyltransferase(decarboxylating, oxoacyl- and enoyl-reducing and thioester-hydrolysing), EC 1.3.1.10
   H(+) + But-2-enoyl-[acyl-carrier protein] + NADPH <=> Butyryl-[acp] + NADP(+)  (intracellular)
   Genes: AMICO_RS05445
   KEGG R04430

40. Octanoyl-[acyl-carrier protein]:malonyl-CoA C-acyltransferase(decarboxylating, oxoacyl- and enoyl-reducing), EC 1.3.1.9, 2.3.1.86
   H(+) + NADH(2-) + trans-Oct-2-enoyl-[acp] <=> NAD(+) + octanoyl-[acyl-carrier protein]  (intracellular)
   Genes: AMICO_RS05445
   KEGG R04958

41. R07765, EC 1.3.1.93
   H(+) + NADH(2-) + (2E)-Octadecenoyl-[acp] <=> Octadecanoyl-[acyl-carrier protein] + NAD(+)  (intracellular)
   Genes: AMICO_RS05445
   KEGG R07765

42. Malonyl-CoA:[acyl-carrier-protein] S-malonyltransferase, EC 2.3.1.0, 2.3.1.39, 2.3.1.85, 2.3.1.86
   CoA + carboxyacetyl-[acyl-carrier protein] <=> malonyl-CoA(5-) + holo-[acyl-carrier protein]  (intracellular)
   Genes: fabD
   KEGG R01626

Genes: AMICO_RS05445, fabZ, fabF, fabG, AMICO_RS09565, AMICO_RS05450, AMICO_RS08775, fabD

Subsystem: Fatty acid biosynthesis